One subsystem of Path2Models BMID000000142390, a genome-scale metabolic model of Escherichia coli str. K-12 substr. MDS42: 1 reaction and 1 gene.
The model assigns no subsystems; reactions are grouped by the KEGG pathway of their KEGG reaction, so a group may be only a fragment of its pathway. Arrows are two-way because the pipeline did not curate directions.

reaction | equation | compartment | EC | gene rule | PMID
delta2-isopentenyl-diphosphate:tRNA isopentenyltransferase | Dimethylallyl diphosphate + polynucleotide <=> diphosphate(3-) + tRNA containing 6-isopentenyladenosine | intracellular | 2.5.1.75, 2.5.1.8 | ECMDS42_3613 | -

Subsystem: Zeatin biosynthesis